One subsystem of Gut microbiome atlas model msp_0380, a genome-scale metabolic model of Streptococcus salivarius (metagenomic species pangenome msp_0380): 22 reactions.
The model file names no subsystems; reactions are grouped by the subsystem or pathway that their identifiers have in BiGG, VMH, KEGG or MetaCyc, so a group may be only a fragment of its pathway.

reaction | equation | compartment | EC | gene rule | PMID
UDPglucose 4-epimerase | UDP-glucose <-> UDP-galactose | cytosol | 5.1.3.2 | - | -
UDP-D-galactopyranose furanomutase | UDP-galactose <-> UDP-D-galacto-1,4-furanose | cytosol | 5.4.99.9 | - | -
UDPglucose:alpha-D-galactose-1-phosphate uridylyltransferase | UDP-glucose + D-Galactose 1-phosphate <-> UDP-galactose + Glucose-1-phosphate | cytosol | 2.7.7.12 | - | -
Galactosylglycerol galactohydrolase | H2O + Galactosylglycerol -> Glycerol + Galactose | cytosol | 3.2.1.22 | - | -
ATP:D-galactose 1-phosphotransferase | ATP + Galactose -> ADP + D-Galactose 1-phosphate | cytosol | 2.7.1.6 | - | -
D-Galactose:NAD+ 1-oxidoreductase | NADH + H+ + Galactose <-> NAD + Dulcose | cytosol | 1.1.1.21 | - | -
D-Galactose:NADP+ 1-oxidoreductase | NADPH + H+ + Galactose <-> NADP + Dulcose | cytosol | 1.1.1.21 | - | -
1-alpha-D-Galactosyl-myo-inositol galactohydrolase | H2O + Galactinol -> Galactose + L-Inositol | cytosol | 3.2.1.22 | - | -
Epimelibiose galactohydrolase | H2O + Epimelibiose -> Galactose + D-Mannose | cytosol | 3.2.1.22 | - | -
Melibiitol galactohydrolase | H2O + Melibiitol -> Galactose + Sorbitol | cytosol | 3.2.1.22 | - | -
ATP:D-tagatose-6-phosphate 1-phosphotransferase | ATP + D-Tagatose 6-phosphate -> ADP + D-Tagatose 1,6-biphosphate | cytosol | 2.7.1.11, 2.7.1.144, 2.7.1.145, 2.7.1.56 | - | -
D-Tagatose 1,6-bisphosphate triosephosphate lyase | D-Tagatose 1,6-biphosphate <-> Glycerone-phosphate + Glyceraldehyde3-phosphate | cytosol | 4.1.2.40 | - | -
ITP:D-Tagatose 6-phosphate 1-phosphotransferase | ITP + D-Tagatose 6-phosphate <-> IDP + D-Tagatose 1,6-biphosphate | cytosol | 2.7.1.11 | - | -
CTP:D-Tagatose 6-phosphate 1-phosphotransferase | CTP + D-Tagatose 6-phosphate -> CDP + D-Tagatose 1,6-biphosphate | cytosol | 2.7.1.11 | - | -
UTP:D-Tagatose 6-phosphate 1-phosphotransferase | UTP + D-Tagatose 6-phosphate -> UDP + D-Tagatose 1,6-biphosphate | cytosol | 2.7.1.11 | - | -
a-galactosidase (stachyose) | H2O + Stachyose -> Galactose + Melitose | cytosol | 3.2.1.22 | - | -
Raffinose galactohydrolase | H2O + Melitose -> Sucrose + Galactose | cytosol | 3.2.1.22 | - | -
alpha-D-Glucoside glucohydrolase | H2O + Sucrose -> D-Glucose + D-Fructose | cytosol | 3.2.1.20, 3.2.1.26, 3.2.1.48 | - | -
Raffinose fructohydrolase | H2O + Melitose -> D-Fructose + Melibiose | cytosol | 3.2.1.26 | - | -
alpha-D-Glucoside glucohydrolase | H2O + Melibiose -> D-Glucose + Galactose | cytosol | 3.2.1.20, 3.2.1.22 | - | -
Stachyose fructohydrolase | H2O + Stachyose -> D-Fructose + Manninotriose | cytosol | 3.2.1.26 | - | -
rxn03838 | H2O + Manninotriose -> Galactose + Melibiose | cytosol | 3.2.1.22 | - | -

Subsystem: Galactose metabolism